KBase model GCF_000023145.1: Alanine, aspartate and glutamate metabolism
Organism: Corynebacterium kroppenstedtii DSM 44385
12 reactions and 13 genes.
The model file names no subsystems; reactions are grouped by the subsystem or pathway that their identifiers have in BiGG, VMH, KEGG or MetaCyc, so a group may be only a fragment of its pathway.

reaction | equation | compartment | EC | gene rule | PMID
rxn00503_c0: (S)-1-pyrroline-5-carboxylate:NAD+ oxidoreductase | 2 H2O + NAD + 1-Pyrroline-5-carboxylate <-> NADH + L-Glutamate + H+ | cytosol | 1.5.1.12 | CKROP_RS01385 | -
rxn00555_c0: L-glutamine:D-fructose-6-phosphate isomerase (deaminating) | L-Glutamine + D-fructose-6-phosphate <-> L-Glutamate + D-Glucosamine phosphate | cytosol | 2.6.1.16 | glmS [CKROP_RS08605] | -
rxn00187_c0: L-Glutamate:ammonia ligase (ADP-forming) | ATP + NH3 + L-Glutamate -> ADP + Phosphate + L-Glutamine + H+ | cytosol | 6.3.1.2 | glnA [CKROP_RS03420] and glnA [CKROP_RS03390] | -
rxn00189_c0: L-Glutamine amidohydrolase | H2O + L-Glutamine -> NH3 + L-Glutamate | cytosol | 3.5.1.2, 3.5.1.38, 6.3.5.4 | CKROP_RS07790 | -
rxn00184_c0: L-Glutamate:NADP+ oxidoreductase (deaminating) | H2O + NADP + L-Glutamate <-> NADPH + NH3 + 2-Oxoglutarate + H+ | cytosol | 1.4.1.3, 1.4.1.4 | gdhA [CKROP_RS02945] | -
rxn00260_c0: L-Aspartate:2-oxoglutarate aminotransferase | 2-Oxoglutarate + L-Aspartate <-> L-Glutamate + Oxaloacetate | cytosol | 2.6.1.1 | CKROP_RS08650 and CKROP_RS02095 | -
rxn00085_c0: L-Glutamate:NADP+ oxidoreductase (transaminating) | NADP + 2 L-Glutamate <-> NADPH + 2-Oxoglutarate + L-Glutamine + H+ | cytosol | 1.4.1.13 | CKROP_RS00260 and gltB [CKROP_RS00255] | -
rxn00416_c0: L-aspartate:L-glutamine amido-ligase (AMP-forming) | H2O + ATP + L-Aspartate + L-Glutamine -> PPi + AMP + L-Glutamate + 2 H+ + L-Asparagine | cytosol | 6.3.5.4 | - | -
rxn00342_c0: L-Asparagine amidohydrolase | H2O + L-Asparagine -> NH3 + L-Aspartate | cytosol | 3.5.1.1, 3.5.1.38 | CKROP_RS03740 | -
rxn01434_c0: L-Citrulline:L-aspartate ligase (AMP-forming) | ATP + L-Aspartate + Citrulline <-> PPi + AMP + 2 H+ + L-Argininosuccinate | cytosol | 6.3.4.5 | CKROP_RS04130 | -
rxn00802_c0: 2-(Nomega-L-arginino)succinate arginine-lyase (fumarate-forming) | L-Argininosuccinate <-> L-Arginine + Fumarate | cytosol | 4.3.2.1 | argH [CKROP_RS04135] | -
rxn00347_c0: L-Aspartate ammonia-lyase | L-Aspartate <-> NH3 + Fumarate | cytosol | 3.5.1.38, 4.3.1.1 | aspA [CKROP_RS07750] | -